Ltho_harm (saranicolesousa/S4WC): Reactions with no subsystem (part 1 of 3)
Organism: an organism or community that the file does not name
535 reactions and 166 genes.

- 2-methylpropanal + H+ + NADPH(4-) -> isobutanol + NADP(3-) in the cytosol. alcohol dehydrogenase (isobutanol) (1.1.1.1), encoded by XP_002555932.1 or XP_002552965.1.
- acetyl-CoA(4-) + isobutanol -> isobutyl acetate + coenzyme A(4-) in the cytosol. isobutyl acetate esterification (2.3.1.84), encoded by XP_002551954.1 or XP_002552712.1.
- ATP(4-) + coenzyme A(4-) + hexanoate -> AMP(2-) + hexanoyl-CoA(4-) + diphosphate(3-) in the cytosol. medium-chain acyl-CoA ligase (6.2.1.1|6.2.1.2), encoded by XP_002555520.1.
- AMP(2-) + thymidine <-> adenosine + dTMP(2-) in the cytosol. AMP:thymidine 5'-phosphotransferase (2.7.1.114), encoded by XP_002555058.1 or XP_002554259.1.
- adenosine + phosphate <-> adenine + alpha-D-ribose 1-phosphate(2-) in the cytosol. purine-nucleoside phosphorylase (2.4.2.1), encoded by XP_002555945.1.
- AMP(2-) + UTP(4-) -> ADP(3-) + UDP(3-) in the cytosol. Uridine triphosphate:AMP phosphotransferase  (2.7.4.10), encoded by XP_002555654.1.
- H+ + phosphonatoenolpyruvate + UDP(3-) -> pyruvate + UTP(4-) in the cytosol. (2.7.1.40), encoded by XP_002552789.1.
- beta-D-fructofuranose 6-phosphate(2-) + UTP(4-) -> beta-D-fructofuranose 1,6-bisphosphate(4-) + H+ + UDP(3-) in the cytosol. ATP:D-fructose-6-phosphate 1-phosphotransferase (2.7.1.11), encoded by XP_002551986.1 or XP_002551714.1.
- sedoheptulose 7-phosphate(2-) + UTP(4-) -> H+ + sedoheptulose 1,7-bisphosphate(4-) + UDP(3-) in the cytosol. (2.7.1.11), encoded by XP_002551986.1 or XP_002551714.1.
- UMP(2-) + UTP(4-) -> 2 UDP(3-) in the cytosol. (2.7.4.3), encoded by XP_002555654.1 or XP_002553922.1.
- 0.716 ATP(4-) + 0.697 CTP(4-) + 0.718 GTP(4-) + H2O + 3.064 H+ + 0.934 UTP(4-) -> 3.064 diphosphate(3-) + RNA 1 g in the cytosol. artificial, no gene assigned.
- 0.253 (1->3)-beta-D-glucan 1 g [cytosol] + 0.048 ash 1 g [cytosol] + 60 ATP(4-) [cytosol] + 0.01 chitin 1 g [cytosol] + 0.005 DNA 1 g [cytosol] + 0.1 glycogen 1 g [cytosol] + 60 H2O [cytosol] + 0.07 mannan 1 g [cytosol] + 0.04 phospholipid 1 g [cytosol] + 0.4 protein [cytosol] + 0.058 RNA 1 g [cytosol] + 0.015 Trehalose 1 g [cytosol] + 0.001 sterol [endoplasmic reticulum] + 0.0001 thiamine(+) triphosphate(4-) [cytosol] + 0.0001 riboflavin(1-) [cytosol] + 0.0001 biotinate [cytosol] + 0.0001 coenzyme A(4-) [cytosol] + 0.0001 (6S)-5,6,7,8-tetrahydrofolate [cytosol] -> 60 ADP(3-) [cytosol] + biomass 1 gDCW [cytosol] + 60 H+ [cytosol] + 60 phosphate [cytosol]. BIOMASS reaction, no gene assigned.
- AMP(2-) + H2O -> adenosine + phosphate in the cytosol. 5'-nucleotidase (EC 3.1.3.5, 3.1.3.99), encoded by XP_002555171.1.
- H2O + hexanoyl-CoA(4-) -> coenzyme A(4-) + H+ + hexanoate in the cytosol. acyl-CoA hydrolase (3.1.2.2|3.1.2.20), encoded by XP_002551854.1.
- ATP(4-) + coenzyme A(4-) + (9Z,12Z)-linoleate -> AMP(2-) + (9Z,12Z)-linoleoyl-CoA + diphosphate(3-) in the cytosol. long-chain-fatty-acid:CoA ligase (AMP-forming) (6.2.1.3), encoded by XP_002554789.1.
- H2O + (9Z,12Z)-linoleoyl-CoA -> coenzyme A(4-) + H+ + (9Z,12Z)-linoleate in the cytosol. acyl-CoA thioesterase (3.1.2.2|3.1.2.20), encoded by XP_002551854.1.
- ATP(4-) + coenzyme A(4-) + (9Z)-oleate -> AMP(2-) + (9Z)-oleoyl-CoA + diphosphate(3-) in the cytosol. long-chain-fatty-acid:CoA ligase (AMP-forming) (6.2.1.3), encoded by XP_002554789.1.
- H2O + (9Z)-oleoyl-CoA -> coenzyme A(4-) + (9Z)-oleate + H+ in the cytosol. oleoyl-CoA hydrolase (3.1.2.2|3.1.2.20), encoded by XP_002551854.1.
- ATP(4-) + butyrate + coenzyme A(4-) -> AMP(2-) + butyryl-CoA(4-) + diphosphate(3-) in the cytosol. medium-chain acyl-CoA ligase (6.2.1.1|6.2.1.2), encoded by XP_002555520.1.
- H2O + butyryl-CoA(4-) -> coenzyme A(4-) + H+ + butyrate in the cytosol. acyl-CoA hydrolase (3.1.2.2|3.1.2.20), encoded by XP_002551854.1.
- ATP(4-) + coenzyme A(4-) + decanoate -> AMP(2-) + decanoyl-CoA + diphosphate(3-) in the cytosol. long-chain-fatty-acid:CoA ligase (AMP-forming) (6.2.1.3), encoded by XP_002554789.1.
- H2O + decanoyl-CoA -> coenzyme A(4-) + H+ + decanoate in the cytosol. acyl-CoA hydrolase (3.1.2.2|3.1.2.20), encoded by XP_002551854.1.
- ATP(4-) + coenzyme A(4-) + undecanoate -> AMP(2-) + diphosphate(3-) + undecanoyl-CoA + 2 H+ in the cytosol. long-chain-fatty-acid:CoA ligase (AMP-forming) (6.2.1.3), encoded by XP_002554789.1.
- undecanoyl-CoA + H2O + H+ -> undecanoate + coenzyme A(4-) in the cytosol. acyl-CoA hydrolase (3.1.2.2|3.1.2.20), encoded by XP_002551854.1.
- ATP(4-) + coenzyme A(4-) + dodecanoate -> AMP(2-) + dodecanoyl-CoA + diphosphate(3-) in the cytosol. long-chain-fatty-acid:CoA ligase (AMP-forming) (6.2.1.3), encoded by XP_002554789.1.
- H2O + dodecanoyl-CoA -> coenzyme A(4-) + H+ + dodecanoate in the cytosol. acyl-CoA hydrolase (3.1.2.2|3.1.2.19|3.1.2.20), encoded by XP_002551854.1.
- ATP(4-) + coenzyme A(4-) + tetradecanoate -> AMP(2-) + diphosphate(3-) + myristoyl-CoA(4-) in the cytosol. long-chain-fatty-acid:CoA ligase (AMP-forming) (6.2.1.3), encoded by XP_002554789.1.
- acetate + myristoyl-CoA(4-) <-> acetyl-CoA(4-) + tetradecanoate in the cytosol. acetyl-CoA transferase (2.8.3.-)_1_1_1_1_1_0_1_0_0_0_1_1_1_1_1_0_1_0_0_0_0_1_0_0_0, no gene assigned.
- acetyl-CoA(4-) + L-lysinium -> N(6)-acetyl-L-lysine + coenzyme A(4-) + H+ in the cytosol. (2.3.1.-), no gene assigned.
- N(6)-acetyl-L-lysine + H2O <-> acetate + L-lysinium in the cytosol. lysyl oxidase (3.5.1.98), encoded by XP_002555483.1.
- ATP(4-) + coenzyme A(4-) + palmitate -> AMP(2-) + palmitoyl-CoA(4-) + diphosphate(3-) in the cytosol. long-chain-fatty-acid---CoA ligase (6.2.1.3), encoded by XP_002554789.1.
- 0.5665 (9Z)-palmitoleoyl-CoA + 0.2503 (9Z)-oleoyl-CoA + 0.1533 palmitoyl-CoA(4-) + 0.0184 stearoyl-CoA(4-) + 0.0115 myristoyl-CoA(4-) -> acyl-CoA in the cytosol. artificial, no gene assigned.
- 2-monolysocardiolipin + acyl-CoA -> cardiolipin(2-) + coenzyme A(4-) in the cytosol. (2.3.1.-) 1 0 0 0 0 1 0 0 0 0 1 0 0 0 0 1 0 0 0 0 1 0 0 0 0, no gene assigned.
- cardiolipin(2-) + H2O + 2 H+ -> fatty acid + 2-monolysocardiolipin in the cytosol. (3.1.1.-) 1 0 0 0 0 1 0 0 0 0 1 0 0 0 0 1 0 0 0 0 1 0 0 0 0, no gene assigned.
- fatty acid -> 0.1533 palmitate + 0.5665 (9Z)-hexadecenoate + 0.0184 stearate + 0.2503 (9Z)-oleate + 0.0115 tetradecanoate in the cytosol. artificial, no gene assigned.
- ATP(4-) + coenzyme A(4-) + (9Z)-hexadecenoate -> AMP(2-) + (9Z)-palmitoleoyl-CoA + diphosphate(3-) in the cytosol. long-chain-fatty-acid---CoA ligase (6.2.1.3), encoded by XP_002554789.1.
- H2O + (9Z)-palmitoleoyl-CoA -> coenzyme A(4-) + H+ + (9Z)-hexadecenoate in the cytosol. palmitoyl-CoA hydrolase (3.1.2.2|3.1.2.20), encoded by XP_002551854.1.
- ATP(4-) + coenzyme A(4-) + stearate -> AMP(2-) + diphosphate(3-) + stearoyl-CoA(4-) in the cytosol. long-chain-fatty-acid---CoA ligase (6.2.1.3), encoded by XP_002554789.1.
- ATP(4-) + coenzyme A(4-) + lignocerate -> AMP(2-) + diphosphate(3-) + tetracosanoyl-CoA in the cytosol. long-chain-fatty-acid---CoA ligase (6.2.1.3), encoded by XP_002554789.1.
- H2O + tetracosanoyl-CoA -> coenzyme A(4-) + H+ + lignocerate in the cytosol. (3.1.2.-), no gene assigned.
- ATP(4-) + coenzyme A(4-) + heptanoate -> AMP(2-) + heptanoyl-CoA + diphosphate(3-) in the cytosol. long-chain-fatty-acid---CoA ligase (6.2.1.3), encoded by XP_002554789.1.
- heptanoyl-CoA + H2O -> heptanoate + coenzyme A(4-) + H+ in the cytosol. acyl-CoA hydrolase (3.1.2.2|3.1.2.20), encoded by XP_002551854.1.
- ATP(4-) + coenzyme A(4-) + octanoate -> AMP(2-) + octanoyl-CoA(4-) + diphosphate(3-) in the cytosol. long-chain-fatty-acid---CoA ligase (6.2.1.3), encoded by XP_002554789.1.
- H2O + octanoyl-CoA(4-) -> coenzyme A(4-) + H+ + octanoate in the cytosol. acyl-CoA hydrolase (3.1.2.2|3.1.2.20), encoded by XP_002551854.1.
- ATP(4-) + coenzyme A(4-) + nonanoate -> AMP(2-) + nonanoyl-CoA + diphosphate(3-) in the cytosol. long-chain-fatty-acid---CoA ligase (6.2.1.3), encoded by XP_002554789.1.
- nonanoyl-CoA + H2O -> nonanoate + coenzyme A(4-) + H+ in the cytosol. acyl-CoA hydrolase (3.1.2.2|3.1.2.20), encoded by XP_002551854.1.
- (9Z)-myristoleate + ATP(4-) + coenzyme A(4-) -> (9Z)-tetradecenoyl-CoA + AMP(2-) + diphosphate(3-) in the cytosol. long-chain-fatty-acid:CoA ligase (AMP-forming) (6.2.1.3), encoded by XP_002554789.1.
- (10E)-heptadecenoate + ATP(4-) + coenzyme A(4-) -> (10E)-heptadecenoyl-CoA + AMP(2-) + diphosphate(3-) in the cytosol. long-chain-fatty-acid:CoA ligase (AMP-forming) (6.2.1.3), encoded by XP_002554789.1.
- (10Z)-heptadecenoate + ATP(4-) + coenzyme A(4-) -> (10Z)-heptadecenoyl-CoA + AMP(2-) + diphosphate(3-) in the cytosol. long-chain-fatty-acid:CoA ligase (AMP-forming) (6.2.1.3), encoded by XP_002554789.1.
- heptadecanoate + ATP(4-) + coenzyme A(4-) -> heptadecanoyl-CoA + AMP(2-) + diphosphate(3-) in the cytosol. long-chain-fatty-acid---CoA ligase (6.2.1.3), encoded by XP_002554789.1.
- arachidate + ATP(4-) + coenzyme A(4-) -> icosanoyl-CoA(4-) + AMP(2-) + diphosphate(3-) in the cytosol. long-chain-fatty-acid---CoA ligase (6.2.1.3), encoded by XP_002554789.1.
- cerotate + ATP(4-) + coenzyme A(4-) -> AMP(2-) + hexacosanoyl-CoA + diphosphate(3-) in the cytosol. long-chain-fatty-acid---CoA ligase (6.2.1.3), encoded by XP_002554789.1.
- L-carnitine + propionyl-CoA(4-) <-> O-propanoylcarnitine + coenzyme A(4-) in the cytosol. (2.3.1.7), encoded by XP_002555182.1.
- acetyl-CoA(4-) + ethanol -> ethyl acetate + coenzyme A(4-) in the cytosol. Acetyl-CoA:alcohol O-acetyltransferase (2.3.1.84), encoded by XP_002551954.1 or XP_002552712.1.
- H2O + acetyl-CoA(4-) -> acetate + coenzyme A(4-) + H+ in the cytosol. acetyl-CoA hydrolase (3.1.2.1), encoded by XP_002556242.1.
- isoamylol + acetyl-CoA(4-) -> isoamyl acetate + coenzyme A(4-) in the cytosol. isoamyl acetate esterification (2.3.1.84), encoded by XP_002551954.1 or XP_002552712.1.
- 2-methylbutan-1-ol + acetyl-CoA(4-) -> 2-methylbutyl acetate + coenzyme A(4-) in the cytosol. 2-methylbutyl acetate esterification (2.3.1.84), encoded by XP_002551954.1 or XP_002552712.1.
- H2O + myristoyl-CoA(4-) -> coenzyme A(4-) + H+ + tetradecanoate in the cytosol. long-chain fatty-acyl-CoA hydrolase (3.1.2.2|3.1.2.20), encoded by XP_002551854.1.
- 2-hexaprenyl-6-methoxyphenol + dioxygen -> 2-Hexaprenyl-6-methoxy-1,4-benzoquinone + H2O in the mitochondrion. (1.14.13.-), no gene assigned.
- carbon monoxide + H2O + dioxygen -> CO2 + hydrogen peroxide in the cytosol. Carbon-monoxide:oxygen oxidoreductase (1.2.2.4), no gene assigned.
- (2E)-glutarate-methylester-[acp] + NADPH(4-) + H+ -> glutarate-methylester-[acp] + NADP(3-) in the cytosol. acyl-[acyl-carrier protein]:NADP+ oxidoreductase (1.3.1.10), no gene assigned.
- glutarate-methylester-[acp] + malonyl-[acp] -> 3-ketopimelate-methylester-[acp] + holo-[acp] + CO2 in the cytosol. beta-ketoacyl-[acyl-carrier-protein] synthase I (2.3.1.41) (EC 2.3.1.85, 2.3.1.86, 2.3.1.179, 2.3.1.-), encoded by XP_002551645.1.
- (2E)-pimelate-methylester-[acp] + NADPH(4-) + H+ -> pimelate-methylester-[acp] + NADP(3-) in the cytosol. acyl-[acyl-carrier protein]:NADP+ oxidoreductase (1.3.1.10), no gene assigned.
- NADPH(4-) + (2E)-decenoyl-[acp] -> H+ + NADP(3-) + decanoyl-[acp] in the cytosol. enoyl-[acyl-carrier-protein] reductase (NADPH) (1.3.1.10|1.3.1.39|1.3.1.104), encoded by XP_002554975.1.
- NADPH(4-) + (2E)-hexadecenoyl-[acp] -> H+ + NADP(3-) + palmitoyl-[acp] in the cytosol. enoyl-[acyl-carrier-protein] reductase (NADPH) (1.3.1.10|1.3.1.39|1.3.1.104), encoded by XP_002554975.1.
- palmitoyl-[acp] + malonyl-[acp] -> 3-oxo-stearoyl-[acp] + holo-[acp] + CO2 + H+ in the cytosol. beta-ketoacyl synthetase (2.3.1.41) (EC 2.3.1.85, 2.3.1.86, 2.3.1.179, 2.3.1.-), encoded by XP_002551645.1.
- NADPH(4-) + (2E)-octadecenoyl-[acp] -> H+ + NADP(3-) + stearoyl-[acp] in the cytosol. enoyl-[acyl-carrier-protein] reductase (NADPH) (1.3.1.10|1.3.1.39|1.3.1.104), encoded by XP_002554975.1.
- NADPH(4-) + (2E)-tetradecenoyl-[acp] -> H+ + NADP(3-) + tetradecanoyl-[acp] in the cytosol. enoyl-[acyl-carrier-protein] reductase (NADPH) (1.3.1.10|1.3.1.39|1.3.1.104), encoded by XP_002554975.1.
- NADPH(4-) + (2E)-hexenoyl-[acp] -> H+ + hexanoyl-[acp] + NADP(3-) in the cytosol. enoyl-[acyl-carrier-protein] reductase (NADPH) (1.3.1.10|1.3.1.39|1.3.1.104), encoded by XP_002554975.1.
- hexanoyl-[acp] + malonyl-[acp] + H+ -> 3-oxo-octanoyl-[acp] + holo-[acp] + CO2 in the cytosol. beta-ketoacyl synthetase (2.3.1.41) (EC 2.3.1.85, 2.3.1.86, 2.3.1.179, 2.3.1.-), encoded by XP_002551645.1.
- NADPH(4-) + (2E)-octenoyl-[acp] -> H+ + NADP(3-) + octanoyl-[acp] in the cytosol. enoyl-[acyl-carrier-protein] reductase (NADPH) (1.3.1.10|1.3.1.39|1.3.1.104), encoded by XP_002554975.1.
- octanoyl-[acp] + malonyl-[acp] + H+ -> 3-oxo-decanoyl-[acp] + holo-[acp] + CO2 in the cytosol. beta-ketoacyl synthetase (2.3.1.41) (EC 2.3.1.85, 2.3.1.86, 2.3.1.179, 2.3.1.-), encoded by XP_002551645.1.
- (2E)-butenoyl-[acp] + NADPH(4-) -> butyryl-[acp] + H+ + NADP(3-) in the cytosol. enoyl-[acyl-carrier-protein] reductase (NADPH) (1.3.1.10|1.3.1.39|1.3.1.104), encoded by XP_002554975.1.
- (7Z,10Z,13Z)-hexadecatrienoyl-CoA + dioxygen -> (2E,7Z,10Z,13Z)-hexadecatetraenoyl-CoA + hydrogen peroxide + 2 H+ in the peroxisome. acyl-CoA oxidase (1.3.3.6), encoded by XP_002555125.1.
- (5Z,8Z,11Z)-tetradecatrienoyl-CoA + dioxygen -> (2E,5Z,8Z,11Z)-tetradecatetraenoyl-CoA + hydrogen peroxide + 2 H+ in the peroxisome. acyl-CoA oxidase (1.3.3.6), encoded by XP_002555125.1.
- (4Z,7Z)-decadienoyl-CoA + dioxygen -> (2E,4Z,7Z)-decatrienoyl-CoA + hydrogen peroxide + 2 H+ in the peroxisome. acyl-CoA oxidase (1.3.3.6), encoded by XP_002555125.1.
- (2E,4Z,7Z)-decatrienoyl-CoA + NADPH(4-) + H+ -> (3E,7Z)-decadienoyl-CoA + NADP(3-) in the peroxisome. 2.4-dienoyl-CoA reductase (NADPH) (1.3.1.34), encoded by XP_002552120.1.
- (S)-malate + NADP(3-) -> CO2 + NADPH(4-) + pyruvate in the peroxisome. (S)-Malate:NADP+ oxidoreductase(oxaloacetate-decarboxylating) (1.1.1.40), encoded by XP_002553014.1.
- (2E,4Z,8Z)-tetradecatrienoyl-CoA + NADPH(4-) + H+ -> (3E,8Z)-tetradecadienoyl-CoA + NADP(3-) in the peroxisome. 2.4-dienoyl-CoA reductase (NADPH) (1.3.1.34), encoded by XP_002552120.1.
- (2E,4Z)-decadienoyl-CoA + NADPH(4-) + H+ -> (3E)-decenoyl-CoA + NADP(3-) in the peroxisome. 2.4-dienoyl-CoA reductase (NADPH) (1.3.1.34), encoded by XP_002552120.1.
- (2E,4Z)-dodecadienoyl-CoA + NADPH(4-) + 3 H+ -> (3E)-dodecenoyl-CoA + NADP(3-) in the peroxisome. 2.4-dienoyl-CoA reductase (NADPH) (1.3.1.34), encoded by XP_002552120.1.
- (2E,4Z)-octadienoyl-CoA + NADPH(4-) + H+ -> (3E)-octenoyl-CoA + NADP(3-) in the peroxisome. 2.4-dienoyl-CoA reductase (NADPH) (1.3.1.34), encoded by XP_002552120.1.
- (2E,4Z,8Z,11Z)-tetradecatetraenoyl-CoA + NADPH(4-) + H+ -> (3E,8Z,11Z)-tetradecatrienoyl-CoA + NADP(3-) in the peroxisome. 2.4-dienoyl-CoA reductase (NADPH) (1.3.1.34), encoded by XP_002552120.1.
- (2E,4Z)-tetradecadienoyl-CoA + NADPH(4-) + H+ -> (3E)-tetradecenoyl-CoA + NADP(3-) in the peroxisome. 2.4-dienoyl-CoA reductase (NADPH) (1.3.1.34), encoded by XP_002552120.1.
- 2-oxoglutarate + H+ + NADPH(4-) + ammonium -> L-glutamate + H2O + NADP(3-) in the peroxisome. L-glutamate:NADP+ oxidoreductase (deaminating) (1.4.1.3|1.4.1.4|1.4.1.13), encoded by XP_002551651.1.
- L-glutamate + keto-phenylpyruvate <-> 2-oxoglutarate + L-phenylalanine zwitterion in the peroxisome. L-Phenylalanine:2-oxoglutarate aminotransferase (2.6.1.1|2.6.1.5|2.6.1.9|2.6.1.57), encoded by XP_002552906.1 or XP_002552960.1.
- 3-(4-hydroxyphenyl)pyruvate + L-glutamate <-> 2-oxoglutarate + L-tyrosine zwitterion in the peroxisome. L-tyrosine:2-oxoglutarate aminotransferase (2.6.1.1|2.6.1.5|2.6.1.9|2.6.1.57), encoded by XP_002552906.1 or XP_002552960.1.
- 3-(4-hydroxyphenyl)pyruvate + L-alanine zwitterion <-> pyruvate + L-tyrosine zwitterion in the peroxisome. L-tyrosine:pyruvate aminotransferase (2.6.1.58), encoded by XP_002555128.1 or XP_002553813.1.
- pyruvate + L-serine zwitterion <-> L-alanine zwitterion + 3-hydroxypyruvate in the peroxisome. L-Serine:pyruvate aminotransferase (2.6.1.51), encoded by XP_002555128.1 or XP_002553813.1.
- L-alanine zwitterion + glyoxylate -> glycine zwitterion + pyruvate in the peroxisome. L-Alanine:glyoxylate aminotransferase (2.6.1.44), encoded by XP_002555831.1.
- (6S)-5,6,7,8-tetrahydrofolate + glycine zwitterion + NAD(1-) <-> (6R)-5,10-methylenetetrahydrofolate(2-) + CO2 + NADH(2-) + ammonium in the peroxisome. glycine cleavage system (1.4.4.2|1.8.1.4|2.1.2.10), encoded by XP_002555830.1 or XP_002556316.1.
- L-serine zwitterion + (6S)-5,6,7,8-tetrahydrofolate <-> glycine zwitterion + H2O + (6R)-5,10-methylenetetrahydrofolate(2-) in the peroxisome. 5.10-Methylenetetrahydrofolate:glycine hydroxymethyltransferase (2.1.2.1), encoded by XP_002555830.1 or XP_002556316.1.
- 4-hydroxybenzaldehyde + NADH(2-) + H+ -> 4-hydroxybenzyl alcohol + NAD(1-) in the peroxisome. alcohol dehydrogenase (1.1.1.-)_1_1_1_0_0_1_1_1_0_0_1_1_1_0_0_1_1_1_0_0_1_1_1_0_0, no gene assigned.
- 4-hydroxybenzyl alcohol + dioxygen -> 4-hydroxybenzaldehyde + hydrogen peroxide in the peroxisome. (1.2.3.-) 1 1 1 0 0 1 1 1 0 0 1 1 1 0 0 1 1 1 0 0 1 1 1 0 0, no gene assigned.
- L-phenylalanine zwitterion + pyruvate <-> L-alanine zwitterion + keto-phenylpyruvate in the peroxisome. L-phenylalanine:pyruvate aminotransferase (2.6.1.58), encoded by XP_002555128.1 or XP_002553813.1.
- (2E,4Z)-undecadienoyl-CoA + NADPH(4-) + H+ -> (3E)-undecenoyl-CoA + NADP(3-) in the peroxisome. 2.4-dienoyl-CoA reductase (NADPH) (1.3.1.34), encoded by XP_002552120.1.
- veratraldehyde + NADPH(4-) + H+ -> veratryl alcohol + NADP(3-) in the peroxisome. alcohol dehydrogenase (1.1.1.-)_1_0_0_0_0_1_0_0_0_0_1_0_0_0_0_1_0_0_0_0_1_0_0_0_0, no gene assigned.
- veratryl alcohol + dioxygen -> veratraldehyde + hydrogen peroxide in the peroxisome. (1.2.3.-) 1 0 0 0 0 1 0 0 0 0 1 0 0 0 0 1 0 0 0 0 1 0 0 0 0, no gene assigned.
- (5Z)-octenoyl-CoA + dioxygen -> (2E,5Z)-octadienoyl-CoA + hydrogen peroxide in the peroxisome. acyl-CoA oxidase (1.3.3.6), encoded by XP_002555125.1.
- (7Z,10Z)-hexadecadienoyl-CoA + dioxygen -> (2E,7Z,10Z)-hexadecatrienoyl-CoA + hydrogen peroxide + 2 H+ in the peroxisome. acyl-CoA oxidase (1.3.3.6), encoded by XP_002555125.1.
- (5Z,8Z)-tetradecadienoyl-CoA + dioxygen -> (2E,5Z,8Z)-tetradecatrienoyl-CoA + hydrogen peroxide + 2 H+ in the peroxisome. acyl-CoA oxidase (1.3.3.6), encoded by XP_002555125.1.
- (6Z)-dodecenoyl-CoA + dioxygen + 2 H+ -> (2E,6Z)-dodecadienoyl-CoA + hydrogen peroxide in the peroxisome. acyl-CoA oxidase (1.3.3.6), encoded by XP_002555125.1.
- (6Z,9Z)-dodecadienoyl-CoA + dioxygen + 2 H+ -> (2E,6Z,9Z)-dodecatrienoyl-CoA + hydrogen peroxide in the peroxisome. acyl-CoA oxidase (1.3.3.6), encoded by XP_002555125.1.
- (4Z)-decenoyl-CoA + dioxygen -> (2E,4Z)-decadienoyl-CoA + hydrogen peroxide in the peroxisome. acyl-CoA oxidase (1.3.3.6), encoded by XP_002555125.1.
- (5Z)-dodecenoyl-CoA + dioxygen -> (2E,5Z)-dodecadienoyl-CoA + hydrogen peroxide + 2 H+ in the peroxisome. acyl-CoA oxidase (1.3.3.6), encoded by XP_002555125.1.
- (7Z)-tetradecenoyl-CoA + 2 H+ + dioxygen -> (2E,7Z)-tetradecadienoyl-CoA + hydrogen peroxide in the peroxisome. acyl-CoA oxidase (1.3.3.6), encoded by XP_002555125.1.
- behenoyl-CoA(4-) + dioxygen -> (2E)-docosenoyl-CoA + hydrogen peroxide in the peroxisome. acyl-CoA oxidase (1.3.3.6), encoded by XP_002555125.1.
- dioxygen + tetracosanoyl-CoA -> hydrogen peroxide + (2E)-tetracosenoyl-CoA in the peroxisome. acyl-CoA oxidase (1.3.3.6), encoded by XP_002555125.1.
- decanoyl-CoA + dioxygen -> (2E)-decenoyl-CoA + hydrogen peroxide in the peroxisome. acyl-CoA oxidase (1.3.3.6), encoded by XP_002555125.1.
- dodecanoyl-CoA + dioxygen -> (2E)-dodecenoyl-CoA + hydrogen peroxide + 2 H+ in the peroxisome. acyl-CoA oxidase (1.3.3.6), encoded by XP_002555125.1.
- dioxygen + myristoyl-CoA(4-) -> hydrogen peroxide + (2E)-tetradecenoyl-CoA in the peroxisome. acyl-CoA oxidase (1.3.3.6), encoded by XP_002555125.1.
- dioxygen + palmitoyl-CoA(4-) -> hydrogen peroxide + (2E)-hexadecenoyl-CoA in the peroxisome. acyl-CoA oxidase (1.3.3.6), encoded by XP_002555125.1.
- octanoyl-CoA(4-) + dioxygen -> (2E)-octenoyl-CoA + hydrogen peroxide in the peroxisome. acyl-CoA oxidase (1.3.3.6), encoded by XP_002555125.1.
- hexanoyl-CoA(4-) + dioxygen -> (2E)-hexenoyl-CoA + hydrogen peroxide in the peroxisome. acyl-CoA oxidase (1.3.3.6), encoded by XP_002555125.1.
- butyryl-CoA(4-) + dioxygen -> (2E)-crotonoyl-CoA + hydrogen peroxide in the peroxisome. acyl-CoA oxidase (1.3.3.6), encoded by XP_002555125.1.
- (7Z)-hexadecenoyl-CoA + dioxygen -> (2E,7Z)-hexadecadienoyl-CoA + hydrogen peroxide + 2 H+ in the peroxisome. acyl-CoA oxidase (1.3.3.6), encoded by XP_002555125.1.
- (5Z)-tetradecenoyl-CoA + dioxygen -> (2E,5Z)-tetradecadienoyl-CoA + hydrogen peroxide + 2 H+ in the peroxisome. acyl-CoA oxidase (1.3.3.6), encoded by XP_002555125.1.
- malonate-methylester-[acp] + malonyl-[acp] -> holo-[acp] + 3-ketoglutarate-methylester-[acp] in the cytosol. beta-ketoacyl-[acyl-carrier-protein] synthase I (2.3.1.41) (EC 2.3.1.85, 2.3.1.86, 2.3.1.179, 2.3.1.-), encoded by XP_002551645.1.
- acetyl-CoA(4-) + L-carnitine <-> O-acetyl-L-carnitine + coenzyme A(4-) in the peroxisome. Acetyl-CoA:carnitine O-acetyltransferase (2.3.1.7), encoded by XP_002555182.1.
- ATP(4-) + coenzyme A(4-) + (9Z,12Z,15Z)-alpha-linolenate + 2 H+ -> AMP(2-) + (9Z,12Z,15Z)-alpha-linolenoyl-CoA + diphosphate(3-) in the peroxisome. long-chain-fatty-acid:CoA ligase (AMP-forming) (6.2.1.3), encoded by XP_002554789.1.
- dioxygen + (9Z,12Z,15Z)-alpha-linolenoyl-CoA -> (2E,9Z,12Z,15Z)-alpha-linolenoyl-CoA + hydrogen peroxide in the peroxisome. acyl-CoA oxidase (1.3.3.6), encoded by XP_002555125.1.
- ATP(4-) + coenzyme A(4-) + (9Z,12Z)-linoleate -> AMP(2-) + (9Z,12Z)-linoleoyl-CoA + diphosphate(3-) in the peroxisome. long-chain-fatty-acid:CoA ligase (AMP-forming) (6.2.1.3), encoded by XP_002554789.1.
- dioxygen + (9Z,12Z)-linoleoyl-CoA -> (2E,9Z,12Z)-linoleoyl-CoA + hydrogen peroxide + 2 H+ in the peroxisome. acyl-CoA oxidase (1.3.3.6), encoded by XP_002555125.1.
- ATP(4-) + coenzyme A(4-) + (9Z)-oleate -> AMP(2-) + (9Z)-oleoyl-CoA + diphosphate(3-) in the peroxisome. long-chain-fatty-acid:CoA ligase (AMP-forming) (6.2.1.3), encoded by XP_002554789.1.
- dioxygen + (9Z)-oleoyl-CoA -> (2E,9Z)-octadecadienoyl-CoA + hydrogen peroxide + 2 H+ in the peroxisome. acyl-CoA oxidase (1.3.3.6), encoded by XP_002555125.1.
- ATP(4-) + coenzyme A(4-) + (9Z)-hexadecenoate -> AMP(2-) + (9Z)-palmitoleoyl-CoA + diphosphate(3-) in the peroxisome. long-chain-fatty-acid---CoA ligase (6.2.1.3), encoded by XP_002554789.1.
- (9Z)-palmitoleoyl-CoA + dioxygen -> (2E,9Z)-hexadecadienoyl-CoA + hydrogen peroxide + 2 H+ in the peroxisome. acyl-CoA oxidase (1.3.3.6), encoded by XP_002555125.1.
- ATP(4-) + coenzyme A(4-) + stearate -> AMP(2-) + diphosphate(3-) + stearoyl-CoA(4-) in the peroxisome. long-chain-fatty-acid---CoA ligase (6.2.1.3), encoded by XP_002554789.1.
- dioxygen + stearoyl-CoA(4-) -> hydrogen peroxide + (2E)-octadecenoyl-CoA in the peroxisome. acyl-CoA oxidase (1.3.3.6), encoded by XP_002555125.1.
- H2O + stearoyl-CoA(4-) -> coenzyme A(4-) + H+ + stearate in the peroxisome. stearoyl-CoA hydrolase (3.1.2.2|3.1.2.20), encoded by XP_002551854.1.
- ATP(4-) + coenzyme A(4-) + cerotate -> AMP(2-) + hexacosanoyl-CoA + diphosphate(3-) in the peroxisome. long-chain-fatty-acid---CoA ligase (6.2.1.3), encoded by XP_002554789.1.
- hexacosanoyl-CoA + dioxygen -> hydrogen peroxide + (2E)-hexacosenoyl-CoA in the peroxisome. acyl-CoA oxidase (1.3.3.6), encoded by XP_002555125.1.
- (9Z)-myristoleate + ATP(4-) + coenzyme A(4-) -> AMP(2-) + (9Z)-tetradecenoyl-CoA + diphosphate(3-) in the peroxisome. long-chain-fatty-acid:CoA ligase (AMP-forming) (6.2.1.3), encoded by XP_002554789.1.
- (9Z)-tetradecenoyl-CoA + dioxygen -> (2E,9Z)-tetradecadienoyl-CoA + hydrogen peroxide + 2 H+ in the peroxisome. acyl-CoA oxidase (1.3.3.6), encoded by XP_002555125.1.
- (10E)-heptadecenoate + ATP(4-) + coenzyme A(4-) -> (10E)-heptadecenoyl-CoA + AMP(2-) + diphosphate(3-) in the peroxisome. long-chain-fatty-acid:CoA ligase (AMP-forming) (6.2.1.3), encoded by XP_002554789.1.
- (10E)-heptadecenoyl-CoA + dioxygen -> (2E,10E)-heptadecadienoyl-CoA + hydrogen peroxide in the peroxisome. acyl-CoA oxidase (1.3.3.6), encoded by XP_002555125.1.
- (10Z)-heptadecenoate + ATP(4-) + coenzyme A(4-) -> (10Z)-heptadecenoyl-CoA + AMP(2-) + diphosphate(3-) in the peroxisome. long-chain-fatty-acid:CoA ligase (AMP-forming) (6.2.1.3), encoded by XP_002554789.1.
- (10Z)-heptadecenoyl-CoA + dioxygen -> (2E,10Z)-heptadecadienoyl-CoA + hydrogen peroxide in the peroxisome. acyl-CoA oxidase (1.3.3.6), encoded by XP_002555125.1.
- heptadecanoate + ATP(4-) + coenzyme A(4-) -> AMP(2-) + heptadecanoyl-CoA + diphosphate(3-) in the peroxisome. long-chain-fatty-acid---CoA ligase (6.2.1.3), encoded by XP_002554789.1.
- heptadecanoyl-CoA + dioxygen -> (2E)-heptadecenoyl-CoA + hydrogen peroxide in the peroxisome. acyl-CoA oxidase (1.3.3.6), encoded by XP_002555125.1.
- arachidate + ATP(4-) + coenzyme A(4-) -> AMP(2-) + icosanoyl-CoA(4-) + diphosphate(3-) in the peroxisome. long-chain-fatty-acid---CoA ligase (6.2.1.3), encoded by XP_002554789.1.
- icosanoyl-CoA(4-) + dioxygen -> (2E)-icosenoyl-CoA + hydrogen peroxide in the peroxisome. acyl-CoA oxidase (1.3.3.6), encoded by XP_002555125.1.
- L-carnitine + propionyl-CoA(4-) <-> O-propanoylcarnitine + coenzyme A(4-) in the peroxisome. (2.3.1.7), encoded by XP_002555182.1.
- dolichyl D-mannosyl phosphate + H+ -> dolichyl phosphate + (1->4)-beta-D-mannan in the cytosol. mannosyl transferase (2.4.1.-), no gene assigned.
- 6.1736 (1->4)-beta-D-mannan -> mannan 1 g in the cytosol. artificial, no gene assigned.
- H2O + UDP-D-glucose(2-) -> Glycogen C6H10O5 + H+ + UDP(3-) in the cytosol. (2.4.1.11), encoded by XP_002556366.1.
- Glycogen C6H10O5 + phosphate -> alpha-D-glucose 1-phosphate(2-) in the cytosol. (2.4.1.1), encoded by XP_002555130.1.
- Glycogen C6H10O5 + H2O -> alpha-D-glucose in the cytosol. (3.2.1.3), encoded by XP_002555474.1.
- dATP(4-) + alpha-D-glucose -> dADP(3-) + alpha-D-glucose 6-phosphate(2-) + H+ in the cytosol. dATP:D-glucose 6-phosphotransferase (2.7.1.1), encoded by XP_002554259.1 or XP_002555058.1.
- salicin + H2O <-> salicyl alcohol + alpha-D-glucose in the cytosol. glycosidase (3.2.1.-), no gene assigned.
- 5.5507 Glycogen C6H10O5 -> glycogen 1 g in the cytosol. artificial, no gene assigned.
- H2O + UDP-D-glucose(2-) -> (1,4-alpha-D-glucosyl)n + H+ + UDP(3-) in the cytosol. Glycogen synthase (2.4.1.11), encoded by XP_002556366.1.
- (1,4-alpha-D-glucosyl)n -> Glycogen C6H10O5 in the cytosol. (2.4.1.18), encoded by XP_002556456.1.
- L-glutamine zwitterion + 5-[(5-phospho-1-deoxy-D-ribulos-1-ylimino)methylamino]-1-(5-phospho-beta-D-ribosyl)imidazole-4-carboxamide(4-) -> 5-amino-1-(5-phospho-D-ribosyl)imidazole-4-carboxamide(2-) + D-erythro-1-(imidazol-4-yl)glycerol 3-phosphate(2-) + L-glutamate + H+ in the cytosol. (2.4.2.-|4.1.3.-), no gene assigned.
- N(2)-acetyl-L-ornithine zwitterion + L-glutamate -> N-acetyl-L-glutamate(2-) + L-ornithinium(1+) in the cytosol. N2-Acetyl-L-ornithine:L-glutamate N-acetyltransferase (2.3.1.35), encoded by XP_002551982.1.
- N-acetyl-L-glutamate(2-) + ATP(4-) -> N-acetyl-L-glutamyl 5-phosphate + ADP(3-) in the cytosol. ATP:N-acetyl-L-glutamate 5-phosphotransferase (2.7.2.8), encoded by XP_002551655.1.
- N-acetyl-L-glutamyl 5-phosphate + 2 H+ + NADPH(4-) -> N-acetyl-L-glutamate 5-semialdehyde + NADP(3-) + phosphate in the cytosol. N-acetyl-L-glutamate-5-semialdehyde:NADP+ 5-oxidoreductase (phosphrylating) (1.2.1.38), encoded by XP_002554007.1 or XP_002551665.1 or XP_002552921.1 or XP_002552753.1.
- N-acetyl-L-glutamate 5-semialdehyde + L-glutamate -> N(2)-acetyl-L-ornithine zwitterion + 2-oxoglutarate + H+ in the cytosol. N2-Acetyl-L-ornithine:2-oxoglutarate aminotransferase (2.6.1.11), encoded by XP_002552906.1 or XP_002552960.1.
- (R)-2-hydroxyglutarate + NAD(1-) <-> 2-oxoglutarate + H+ + NADH(2-) in the cytosol. (R)-2-hydroxyglutarate:NAD+ 2-oxidireductase (1.1.1.399), encoded by XP_002551676.1.
- dihydrofolate(2-) + NAD(1-) <-> folate(2-) + H+ + NADH(2-) in the cytosol. dihydrofolate:NAD+ oxidoreductase (1.5.1.3), encoded by XP_002553265.1.
- folate(2-) + H+ + NADPH(4-) -> dihydrofolate(2-) + NADP(3-) in the cytosol. dihydrofolate:NADP+ oxidoreductase (1.5.1.3), encoded by XP_002553265.1.
- folate(2-) + 2 H+ + 2 NADPH(4-) -> 2 NADP(3-) + (6S)-5,6,7,8-tetrahydrofolate in the cytosol. 5.6.7.8-tetrahydrofolate:NADP+ oxidoreductase (1.5.1.3), encoded by XP_002553265.1.
- phenylglyoxylate + H+ + NADH(2-) -> (S)-mandelate + NAD(1-) in the cytosol. (S)-mandelate:NAD+ 2-oxidoreductase (1.1.1.379)_1_1_1_0_0_1_1_1_0_0_1_1_1_0_0_1_1_1_0_0_1_1_1_0_0 (EC 1.1.1.-), encoded by XP_002553464.1.
- H2O + L-histidinol(1+) + 2 NAD(1-) -> 3 H+ + L-histidine zwitterion + 2 NADH(2-) in the cytosol. L-histidinol:NAD+ oxidoreductase (1.1.1.23), encoded by XP_002552003.1 or XP_002553826.1.
- 3-methylthiopropanal + H+ + NADH(2-) -> methionol + NAD(1-) in the cytosol. alcohol dehydrogenase (1.1.1.1), encoded by XP_002555932.1 or XP_002552965.1.
- phosphate + NAD(1-) -> ADP-D-ribose 1',2'-cyclic phosphate(3-) + nicotinamide + H2O in the cytosol. 2'-phosphotransferase (2.7.1.160), encoded by XP_002555058.1 or XP_002554259.1.
- (S)-2-acetolactate + NAD(1-) -> CO2 + diacetyl + NADH(2-) + H+ in the cytosol. spontaneous, no gene assigned.
- L-iditol + NAD(1-) <-> H+ + NADH(2-) + L-sorbopyranose in the cytosol. L-iditol:NAD+ 2-oxidoreductase (1.1.1.14), encoded by XP_002555932.1 or XP_002552965.1.
- veratric acid + NADH(2-) + H+ -> veratraldehyde + NAD(1-) + H2O in the cytosol. (1.2.1.-) 1 0 0 0 1 1 0 0 0 1 1 0 0 0 1 1 0 0 0 1 1 0 0 0 1, no gene assigned.
- veratraldehyde + NADPH(4-) + H+ -> veratryl alcohol + NADP(3-) in the cytosol. alcohol dehydrogenase (1.1.1.-)_1_0_0_0_1_1_0_0_0_1_1_0_0_0_1_1_0_0_0_1_1_0_0_0_1, no gene assigned.
- 4-ammoniobutanal + H2O + NAD(1-) -> 4-aminobutanoate + 3 H+ + NADH(2-) in the cytosol. 4-Aminobutyraldehyde:NAD+ oxidoreductase(1.2.1.3|1.2.1.19|1.2.1.-), encoded by XP_002554007.1 or XP_002551665.1 or XP_002552921.1 or XP_002552753.1.
- H+ + NADPH(4-) + L-sorbopyranose -> NADP(3-) + D-sorbitol in the cytosol. D-glucitol:NADP+ oxidoreductase (1.1.1.289), encoded by XP_002554048.1 or XP_002556488.1 or XP_002554970.1.
- 2 geranylgeranyl diphosphate(3-) -> 15-cis-phytoene + 2 diphosphate(3-) in the cytosol. geranylgeranyl-diphosphate:geranylgeranyl-diphosphate geranylgeranyltransferase (15-cis-phytoene forming) (2.5.1.32), encoded by XP_002556046.1.
- 4-amino-4-deoxychorismate(1-) + H2O -> chorismate(2-) + ammonium in the cytosol. chorismate:L-glutamine aminotransferase (second step) (2.6.1.85), encoded by XP_002551755.1.
- CTP(4-) + sedoheptulose 7-phosphate(2-) -> CDP(3-) + H+ + sedoheptulose 1,7-bisphosphate(4-) in the cytosol. ATP:Sedoheptulose 7-phosphate 1-phosphotransferase (2.7.1.11), encoded by XP_002551986.1 or XP_002551714.1.
- dATP(4-) + 2 H2O -> dAMP(2-) + 2 H+ + 2 diphosphate(3-) in the cytosol. (3.6.1.5), encoded by XP_002554762.1.
- dAMP(2-) + dATP(4-) -> 2 dADP(3-) in the cytosol. adenylate kinase (2.7.4.3), encoded by XP_002555654.1 or XP_002553922.1.
- CDP-diacylglycerol(2-) + phosphatidylglycerol(1-) -> cardiolipin(2-) + CMP(2-) + H+ in the mitochondrion. (2.7.8.-), no gene assigned.
- cardiolipin(2-) + 2 H+ -> 1.3746 cardiolipin 1 g (monounsaturated) in the mitochondrion. artificial, no gene assigned.
- episterol ester + H2O -> 9xi-episterol + fatty acid in the lipid particle. sterol estarase (3.1.1.13), encoded by XP_002554975.1.
- ergosteryl ester + H2O -> ergosterol + fatty acid in the lipid particle. sterol estarase (3.1.1.13), encoded by XP_002554975.1.
- fecosterol ester + H2O -> fatty acid + fecosterol in the lipid particle. sterol estarase (3.1.1.13), encoded by XP_002554975.1.
- H2O + lanosteryl ester -> fatty acid + lanosterol in the lipid particle. sterol estarase (3.1.1.13), encoded by XP_002554975.1.
- H2O + zymosterol ester -> fatty acid + zymosterol in the lipid particle. sterol estarase (3.1.1.13), encoded by XP_002554975.1.
- 2 H2O + 1,2-diacyl-sn-glycero-3-phosphocholine -> 2 fatty acid + sn-glycero-3-phosphocholine + H+ in the cytosol. phosphatidylcholine acylhydrolase (3.1.1.4|3.1.1.5) (EC 3.1.1.32), encoded by XP_002553406.1.
- pimeloyl-[acp] + H2O -> pimelate(2-) + holo-[acp] + H+ in the cytosol. [acyl-carrier-protein] hydrolase (3.1.2.14|3.1.2.21), encoded by XP_002551854.1.